Fatty acid synthesis in an organism or community that the file does not name
Subsystem of SRR9274796.asm1 (Gibbons-Lab/2021_microbiome_course_data), a genome-scale metabolic model of an organism or community that the file does not name. It holds 4 reactions and 1 gene.
The model file names no subsystems; reactions are grouped by the subsystem or pathway that their identifiers have in BiGG, VMH, KEGG or MetaCyc, so a group may be only a fragment of its pathway.

1. Fatty acid biosynthesis (n-C14:1)
   Dodecanoyl-ACP (n-C12:0ACP) + 2 H+ + Malonyl-[acyl-carrier protein] + Nicotinamide adenine dinucleotide phosphate - reduced => Acyl carrier protein + CO2 + H2O + Nicotinamide adenine dinucleotide phosphate + Cis-tetradec-7-enoyl-[acyl-carrier protein] (n-C14:1)  (cytosol)

2. B-ketoacyl synthetase (octadecanoate), EC 2.3.1.41
   Acetyl-CoA + 23 H+ + 8 Malonyl CoA + 16 Nicotinamide adenine dinucleotide phosphate - reduced => 8 CO2 + 9 Coenzyme A + 7 H2O + 16 Nicotinamide adenine dinucleotide phosphate + Octadecanoate (n-C18:0)  (cytosol)
   Genes: k141_75_40

3. B-ketoacyl synthetase (n-C18:1)
   Acetyl-CoA + 22 H+ + 8 Malonyl CoA + 15 Nicotinamide adenine dinucleotide phosphate - reduced => 8 CO2 + 9 Coenzyme A + 7 H2O + 15 Nicotinamide adenine dinucleotide phosphate + Octadecenoate (n-C18:1)  (cytosol)
   Genes: k141_75_40

4. B-ketoacyl synthetase (n-C16:1)
   Acetyl-CoA + 19 H+ + 7 Malonyl CoA + 13 Nicotinamide adenine dinucleotide phosphate - reduced => 7 CO2 + 8 Coenzyme A + 6 H2O + Hexadecenoate (n-C16:1) + 13 Nicotinamide adenine dinucleotide phosphate  (cytosol)
   Genes: k141_75_40